CH (cumbof/muODE): inosine-5'-phosphate biosynthesis I
Organism: an organism or community that the file does not name
5 reactions and 4 genes.

1. N6-(1,2-dicarboxyethyl)AMP AMP-lyase (fumarate-forming) (rxn00800_c0), EC 4.3.2.2
   Adenylosuccinate <-> AMP + Fumarate  (cytosol)
   Genes: CP036523_1_2073

2. 1-(5'-Phosphoribosyl)-5-amino-4-(N-succinocarboxamide)-imidazole AMP-lyase (rxn03136_c0), EC 4.3.2.2
   SAICAR <-> H+ + Fumarate + AICAR  (cytosol)
   Genes: CP036523_1_2073

3. 10-Formyltetrahydrofolate:5'-phosphoribosyl-5-amino-4-imidazolecarboxamide formyltransferase (rxn03137_c0), EC 2.1.2.3
   10-Formyltetrahydrofolate + AICAR <-> Tetrahydrofolate + FAICAR  (cytosol)
   Genes: CP036523_1_2123

4. IMP 1,2-hydrolase (decyclizing) (rxn00832_c0), EC 3.5.4.10
   H2O + IMP <-> FAICAR  (cytosol)
   Genes: CP036523_1_2123

5. 1-(5-Phosphoribosyl)-5-amino-4-carboxyimidazole:L-aspartate ligase (ADP-forming) (rxn03147_c0), EC 6.3.2.6
   ATP + L-Aspartate + 5'-Phosphoribosyl-4-carboxy-5-aminoimidazole -> Phosphate + H+ + ADP + SAICAR  (cytosol)
   Genes: CP036523_1_2012 or CP036523_1_2074